Transport, periplasmatic in Escherichia coli KTE206 (part 1 of 6)
Subsystem of AGORA2 Escherichia coli KTE206, a genome-scale metabolic model of Escherichia coli KTE206, version 2.01. It holds 1134 reactions.

reaction | equation | compartment | EC | gene rule | PMID
1,5-Diaminopentane diffusion extracellular to periplasm | 1,5-Diaminopentane [extracellular space] <-> 1,5-Diaminopentane [periplasm] | several | - | - | -
Lysine/Cadaverine antiporter, periplasmatic | 1,5-Diaminopentane [cytosol] + proton [periplasm] + L-lysine [periplasm] <-> 1,5-Diaminopentane [periplasm] + proton [cytosol] + L-lysine [cytosol] | several | - | - | -
L-lysine reversible transport via proton symport, periplasmatic | proton [periplasm] + L-lysine [periplasm] <-> proton [cytosol] + L-lysine [cytosol] | several | - | - | -
L-lysine transport out via proton antiport (cytoplasm to extracellular), periplasmatic | proton [periplasm] + L-lysine [cytosol] -> proton [cytosol] + L-lysine [periplasm] | several | - | - | -
L-lysine diffusion extracellular to periplasm | L-lysine [extracellular space] <-> L-lysine [periplasm] | several | - | - | -
1,5-Diaminopentane (cadaverine) export, periplasmatic | 1,5-Diaminopentane [cytosol] -> 1,5-Diaminopentane [periplasm] | several | - | - | -
1-hydroxy S-ibuprofen-glucuronide diffusion extracellular to periplasm | 1-hydroxy S-ibuprofen-glucuronide [extracellular space] <-> 1-hydroxy S-ibuprofen-glucuronide [periplasm] | several | - | - | -
Glucuronate transport in via proton symport (in),1-hydroxy S-ibuprofen-glucuronide, periplasmatic | 1-hydroxy S-ibuprofen-glucuronide [periplasm] + proton [periplasm] -> 1-hydroxy S-ibuprofen-glucuronide [cytosol] + proton [cytosol] | several | - | - | -
beta-glucuronidase reaction product export,1-hydroxy S-ibuprofen, periplasmatic | 1-hydroxy S-ibuprofen [cytosol] -> 1-hydroxy S-ibuprofen [periplasm] | several | - | - | -
1-hydroxy S-ibuprofen diffusion extracellular to periplasm | 1-hydroxy S-ibuprofen [extracellular space] <-> 1-hydroxy S-ibuprofen [periplasm] | several | - | - | -
1-OH-midazolam-glucuronide diffusion extracellular to periplasm | 1-OH-midazolam-glucuronide [extracellular space] <-> 1-OH-midazolam-glucuronide [periplasm] | several | - | - | -
Glucuronate transport in via proton symport 1-OH-midazolam-glucuronide, periplasmatic | 1-OH-midazolam-glucuronide [periplasm] + proton [periplasm] -> 1-OH-midazolam-glucuronide [cytosol] + proton [cytosol] | several | - | - | -
beta-glucuronidase reaction product export 1-OH-midazolam, periplasmatic | 1-OH-midazolam [cytosol] -> 1-OH-midazolam [periplasm] | several | - | - | -
1-OH-midazolam diffusion extracellular to periplasm | 1-OH-midazolam [extracellular space] <-> 1-OH-midazolam [periplasm] | several | - | - | -
2-Dehydro-3-deoxy-D-gluconate diffusion extracellular to periplasm | 2-Dehydro-3-deoxy-D-gluconate [extracellular space] <-> 2-Dehydro-3-deoxy-D-gluconate [periplasm] | several | - | - | -
2-dehydro-3-deoxy-D-gluconate transport via proton symport, reversible, periplasmatic | 2-Dehydro-3-deoxy-D-gluconate [periplasm] + proton [periplasm] <-> 2-Dehydro-3-deoxy-D-gluconate [cytosol] + proton [cytosol] | several | - | - | -
2-Demethylmenaquinone 8 diffusion extracellular to periplasm | 2-Demethylmenaquinone 8 [extracellular space] <-> 2-Demethylmenaquinone 8 [periplasm] | several | - | - | -
2-Demethylmenaquinone 8 uptake via ABC transporter, periplasmatic | 2-Demethylmenaquinone 8 [periplasm] + ATP [cytosol] + Water [cytosol] -> 2-Demethylmenaquinone 8 [cytosol] + ADP [cytosol] + proton [cytosol] + hydrogenphosphate [cytosol] | several | - | - | -
2-hydroxy-atorvastatin-acyl-glucuronide diffusion extracellular to periplasm | 2-hydroxy-atorvastatin-acyl-glucuronide [extracellular space] <-> 2-hydroxy-atorvastatin-acyl-glucuronide [periplasm] | several | - | - | -
Glucuronate transport in via proton symport 2-hydroxy-atorvastatin-acyl-glucuronide, periplasmatic | 2-hydroxy-atorvastatin-acyl-glucuronide [periplasm] + proton [periplasm] -> 2-hydroxy-atorvastatin-acyl-glucuronide [cytosol] + proton [cytosol] | several | - | - | -
beta-glucuronidase reaction product export 2-hydroxy-atorvastatin-acid / ortho-hydroxy-atorvastatin acid, periplasmatic | 2-hydroxy-atorvastatin-acid / ortho-hydroxy-atorvastatin acid [cytosol] -> 2-hydroxy-atorvastatin-acid / ortho-hydroxy-atorvastatin acid [periplasm] | several | - | - | -
2-hydroxy-atorvastatin-acid / ortho-hydroxy-atorvastatin acid diffusion extracellular to periplasm | 2-hydroxy-atorvastatin-acid / ortho-hydroxy-atorvastatin acid [extracellular space] <-> 2-hydroxy-atorvastatin-acid / ortho-hydroxy-atorvastatin acid [periplasm] | several | - | - | -
2-hydroxy-atorvastatin-lactone-glucuronide diffusion extracellular to periplasm | 2-hydroxy-atorvastatin-lactone-glucuronide [extracellular space] <-> 2-hydroxy-atorvastatin-lactone-glucuronide [periplasm] | several | - | - | -
Glucuronate transport in via proton symport 2-hydroxy-atorvastatin-lactone-glucuronide, periplasmatic | 2-hydroxy-atorvastatin-lactone-glucuronide [periplasm] + proton [periplasm] -> 2-hydroxy-atorvastatin-lactone-glucuronide [cytosol] + proton [cytosol] | several | - | - | -
beta-glucuronidase reaction product export 2-hydroxy-atorvastatin-lactone / ortho-hydroxy-atorvastatin lactone, periplasmatic | 2-hydroxy-atorvastatin-lactone / ortho-hydroxy-atorvastatin lactone [cytosol] -> 2-hydroxy-atorvastatin-lactone / ortho-hydroxy-atorvastatin lactone [periplasm] | several | - | - | -
2-hydroxy-atorvastatin-lactone / ortho-hydroxy-atorvastatin lactone diffusion extracellular to periplasm | 2-hydroxy-atorvastatin-lactone / ortho-hydroxy-atorvastatin lactone [extracellular space] <-> 2-hydroxy-atorvastatin-lactone / ortho-hydroxy-atorvastatin lactone [periplasm] | several | - | - | -
2-hydroxy S-ibuprofen-glucuronide diffusion extracellular to periplasm | 2-hydroxy S-ibuprofen-glucuronide [extracellular space] <-> 2-hydroxy S-ibuprofen-glucuronide [periplasm] | several | - | - | -
Glucuronate transport in via proton symport (in),2-hydroxy S-ibuprofen-glucuronide, periplasmatic | 2-hydroxy S-ibuprofen-glucuronide [periplasm] + proton [periplasm] -> 2-hydroxy S-ibuprofen-glucuronide [cytosol] + proton [cytosol] | several | - | - | -
beta-glucuronidase reaction product export,2-hydroxy-S-ibuprofen, periplasmatic | 2-hydroxy-S-ibuprofen [cytosol] -> 2-hydroxy-S-ibuprofen [periplasm] | several | - | - | -
2-hydroxy-S-ibuprofen diffusion extracellular to periplasm | 2-hydroxy-S-ibuprofen [extracellular space] <-> 2-hydroxy-S-ibuprofen [periplasm] | several | - | - | -
2-Hydroxyphenylacetate diffusion extracellular to periplasm | 2-Hydroxyphenylacetate [extracellular space] <-> 2-Hydroxyphenylacetate [periplasm] | several | - | - | -
2-Hydroxyphenylacetate transport in via proton symport reversible, periplasmatic | 2-Hydroxyphenylacetate [periplasm] + proton [periplasm] <-> 2-Hydroxyphenylacetate [cytosol] + proton [cytosol] | several | - | - | -
2-Oxobutanoate diffusion extracellular to periplasm | 2-Oxobutanoate [extracellular space] <-> 2-Oxobutanoate [periplasm] | several | - | - | -
2-Oxobutanoate transport via proton symport, reversible, periplasmatic | 2-Oxobutanoate [periplasm] + proton [periplasm] <-> 2-Oxobutanoate [cytosol] + proton [cytosol] | several | - | - | -
2-Hydroxy Carbamazepine Glucuronide diffusion extracellular to periplasm | 2-Hydroxy Carbamazepine Glucuronide [extracellular space] <-> 2-Hydroxy Carbamazepine Glucuronide [periplasm] | several | - | - | -
Glucuronate transport in via proton symport 2-Hydroxy Carbamazepine Glucuronide, periplasmatic | 2-Hydroxy Carbamazepine Glucuronide [periplasm] + proton [periplasm] -> 2-Hydroxy Carbamazepine Glucuronide [cytosol] + proton [cytosol] | several | - | - | -
beta-glucuronidase reaction product export 2-Hydroxycarbamazepine, periplasmatic | 2-Hydroxycarbamazepine [cytosol] -> 2-Hydroxycarbamazepine [periplasm] | several | - | - | -
2-Hydroxycarbamazepine diffusion extracellular to periplasm | 2-Hydroxycarbamazepine [extracellular space] <-> 2-Hydroxycarbamazepine [periplasm] | several | - | - | -
2-Hydroxymetronidazole Glucuronide diffusion extracellular to periplasm | 2-Hydroxymetronidazole Glucuronide [extracellular space] <-> 2-Hydroxymetronidazole Glucuronide [periplasm] | several | - | - | -
Glucuronate transport in via proton symport 2-Hydroxymetronidazole Glucuronide, periplasmatic | 2-Hydroxymetronidazole Glucuronide [periplasm] + proton [periplasm] -> 2-Hydroxymetronidazole Glucuronide [cytosol] + proton [cytosol] | several | - | - | -
beta-glucuronidase reaction product export 2-Hydroxymetronidazole, periplasmatic | 2-Hydroxymetronidazole [cytosol] -> 2-Hydroxymetronidazole [periplasm] | several | - | - | -
2-Hydroxymetronidazole diffusion extracellular to periplasm | 2-Hydroxymetronidazole [extracellular space] <-> 2-Hydroxymetronidazole [periplasm] | several | - | - | -
3-hydroxy S-ibuprofen-glucuronide diffusion extracellular to periplasm | 3-hydroxy S-ibuprofen-glucuronide [extracellular space] <-> 3-hydroxy S-ibuprofen-glucuronide [periplasm] | several | - | - | -
Glucuronate transport in via proton symport (in),3-hydroxy S-ibuprofen-glucuronide, periplasmatic | 3-hydroxy S-ibuprofen-glucuronide [periplasm] + proton [periplasm] -> 3-hydroxy S-ibuprofen-glucuronide [cytosol] + proton [cytosol] | several | - | - | -
beta-glucuronidase reaction product export,3-hydroxy S-ibuprofen, periplasmatic | 3-hydroxy S-ibuprofen [cytosol] -> 3-hydroxy S-ibuprofen [periplasm] | several | - | - | -
3-hydroxy S-ibuprofen diffusion extracellular to periplasm | 3-hydroxy S-ibuprofen [extracellular space] <-> 3-hydroxy S-ibuprofen [periplasm] | several | - | - | -
beta-glucuronidase reaction product export 3-methoxy-acetaminophen, periplasmatic | 3-methoxy-acetaminophen [cytosol] -> 3-methoxy-acetaminophen [periplasm] | several | - | - | -
3-methoxy-acetaminophen diffusion extracellular to periplasm | 3-methoxy-acetaminophen [extracellular space] <-> 3-methoxy-acetaminophen [periplasm] | several | - | - | -
3-Hydroxy Carbamazepine Glucuronide diffusion extracellular to periplasm | 3-Hydroxy Carbamazepine Glucuronide [extracellular space] <-> 3-Hydroxy Carbamazepine Glucuronide [periplasm] | several | - | - | -
Glucuronate transport in via proton symport 3-Hydroxy Carbamazepine Glucuronide, periplasmatic | 3-Hydroxy Carbamazepine Glucuronide [periplasm] + proton [periplasm] -> 3-Hydroxy Carbamazepine Glucuronide [cytosol] + proton [cytosol] | several | - | - | -
beta-glucuronidase reaction product export 3-Hydroxycarbamazepine, periplasmatic | 3-Hydroxycarbamazepine [cytosol] -> 3-Hydroxycarbamazepine [periplasm] | several | - | - | -
3-Hydroxycarbamazepine diffusion extracellular to periplasm | 3-Hydroxycarbamazepine [extracellular space] <-> 3-Hydroxycarbamazepine [periplasm] | several | - | - | -
3-Hydroxydesloratadine Glucuronide diffusion extracellular to periplasm | 3-Hydroxydesloratadine Glucuronide [extracellular space] <-> 3-Hydroxydesloratadine Glucuronide [periplasm] | several | - | - | -
Glucuronate transport in via proton symport 3-Hydroxydesloratadine Glucuronide, periplasmatic | 3-Hydroxydesloratadine Glucuronide [periplasm] + proton [periplasm] -> 3-Hydroxydesloratadine Glucuronide [cytosol] + proton [cytosol] | several | - | - | -
beta-glucuronidase reaction product export 3-Hydroxydesloratadine, periplasmatic | 3-Hydroxydesloratadine [cytosol] -> 3-Hydroxydesloratadine [periplasm] | several | - | - | -
3-Hydroxydesloratadine diffusion extracellular to periplasm | 3-Hydroxydesloratadine [extracellular space] <-> 3-Hydroxydesloratadine [periplasm] | several | - | - | -
3-Hydroxy N-Desethylamiodarone Glucuronide (3-Hydroxy_MDEA_Glc) (M15) diffusion extracellular to periplasm | 3-Hydroxy N-Desethylamiodarone Glucuronide (3-Hydroxy_MDEA_Glc) (M15) [extracellular space] <-> 3-Hydroxy N-Desethylamiodarone Glucuronide (3-Hydroxy_MDEA_Glc) (M15) [periplasm] | several | - | - | -
Glucuronate transport in via proton symport 3-Hydroxy N-Desethylamiodarone Glucuronide (3-Hydroxy_MDEA_Glc) (M15), periplasmatic | 3-Hydroxy N-Desethylamiodarone Glucuronide (3-Hydroxy_MDEA_Glc) (M15) [periplasm] + proton [periplasm] -> 3-Hydroxy N-Desethylamiodarone Glucuronide (3-Hydroxy_MDEA_Glc) (M15) [cytosol] + proton [cytosol] | several | - | - | -
beta-glucuronidase reaction product export 3-Hydroxy N-Desethylamiodarone (3-Hydroxy_MDEA) (M8), periplasmatic | 3-Hydroxy N-Desethylamiodarone (3-Hydroxy_MDEA) (M8) [cytosol] -> 3-Hydroxy N-Desethylamiodarone (3-Hydroxy_MDEA) (M8) [periplasm] | several | - | - | -
3-Hydroxy N-Desethylamiodarone (3-Hydroxy_MDEA) (M8) diffusion extracellular to periplasm | 3-Hydroxy N-Desethylamiodarone (3-Hydroxy_MDEA) (M8) [extracellular space] <-> 3-Hydroxy N-Desethylamiodarone (3-Hydroxy_MDEA) (M8) [periplasm] | several | - | - | -
3-Hydroxymorphinan O-Glucuronide diffusion extracellular to periplasm | 3-Hydroxymorphinan O-Glucuronide [extracellular space] <-> 3-Hydroxymorphinan O-Glucuronide [periplasm] | several | - | - | -
Glucuronate transport in via proton symport 3-Hydroxymorphinan O-Glucuronide, periplasmatic | 3-Hydroxymorphinan O-Glucuronide [periplasm] + proton [periplasm] -> 3-Hydroxymorphinan O-Glucuronide [cytosol] + proton [cytosol] | several | - | - | -
beta-glucuronidase reaction product export 3-Hydroxymorphinan, periplasmatic | 3-Hydroxymorphinan [cytosol] -> 3-Hydroxymorphinan [periplasm] | several | - | - | -
3-Hydroxymorphinan diffusion extracellular to periplasm | 3-Hydroxymorphinan [extracellular space] <-> 3-Hydroxymorphinan [periplasm] | several | - | - | -
4-Aminobutanoate diffusion extracellular to periplasm | 4-Aminobutanoate [extracellular space] <-> 4-Aminobutanoate [periplasm] | several | - | - | -
4-aminobutyrate reversible transport in via proton symport, irreversible, periplasmatic | 4-Aminobutanoate [periplasm] + proton [periplasm] -> 4-Aminobutanoate [cytosol] + proton [cytosol] | several | - | - | -
4-aminobutyrate/glutamate antiport, periplasmatic | 4-Aminobutanoate [cytosol] + L-glutamate [periplasm] <-> 4-Aminobutanoate [periplasm] + L-glutamate [cytosol] | several | - | - | -
4-Aminobenzoate diffusion extracellular to periplasm | 4-Aminobenzoate [extracellular space] <-> 4-Aminobenzoate [periplasm] | several | - | - | -
4-aminobenzoic acid transport via proton symport, periplasmatic | 4-Aminobenzoate [periplasm] + proton [periplasm] -> 4-Aminobenzoate [cytosol] + proton [cytosol] | several | - | - | -
4-Dehydroxytempol 1-O-Glucuronide diffusion extracellular to periplasm | 4-Dehydroxytempol 1-O-Glucuronide [extracellular space] <-> 4-Dehydroxytempol 1-O-Glucuronide [periplasm] | several | - | - | -
Glucuronate transport in via proton symport 4-Dehydroxytempol 1-O-Glucuronide, periplasmatic | 4-Dehydroxytempol 1-O-Glucuronide [periplasm] + proton [periplasm] -> 4-Dehydroxytempol 1-O-Glucuronide [cytosol] + proton [cytosol] | several | - | - | -
beta-glucuronidase reaction product export 4-Dehydroxytempol, periplasmatic | 4-Dehydroxytempol [cytosol] -> 4-Dehydroxytempol [periplasm] | several | - | - | -
4-Dehydroxytempol diffusion extracellular to periplasm | 4-Dehydroxytempol [extracellular space] <-> 4-Dehydroxytempol [periplasm] | several | - | - | -
4-OH-midazolam-glucuronide diffusion extracellular to periplasm | 4-OH-midazolam-glucuronide [extracellular space] <-> 4-OH-midazolam-glucuronide [periplasm] | several | - | - | -
Glucuronate transport in via proton symport 4-OH-midazolam-glucuronide, periplasmatic | 4-OH-midazolam-glucuronide [periplasm] + proton [periplasm] -> 4-OH-midazolam-glucuronide [cytosol] + proton [cytosol] | several | - | - | -
beta-glucuronidase reaction product export 4-OH-midazolam, periplasmatic | 4-OH-midazolam [cytosol] -> 4-OH-midazolam [periplasm] | several | - | - | -
4-OH-midazolam diffusion extracellular to periplasm | 4-OH-midazolam [extracellular space] <-> 4-OH-midazolam [periplasm] | several | - | - | -
4-Hydroxydiclofenac Glucuronide diffusion extracellular to periplasm | 4-Hydroxydiclofenac Glucuronide [extracellular space] <-> 4-Hydroxydiclofenac Glucuronide [periplasm] | several | - | - | -
Glucuronate transport in via proton symport 4-Hydroxydiclofenac Glucuronide, periplasmatic | 4-Hydroxydiclofenac Glucuronide [periplasm] + proton [periplasm] -> 4-Hydroxydiclofenac Glucuronide [cytosol] + proton [cytosol] | several | - | - | -
beta-glucuronidase reaction product export 4-Hydroxydiclofenac, periplasmatic | 4-Hydroxydiclofenac [cytosol] -> 4-Hydroxydiclofenac [periplasm] | several | - | - | -
4-Hydroxydiclofenac diffusion extracellular to periplasm | 4-Hydroxydiclofenac [extracellular space] <-> 4-Hydroxydiclofenac [periplasm] | several | - | - | -
4-Hydroxybenzyl Ketoprofen Glucuronide diffusion extracellular to periplasm | 4-Hydroxybenzyl Ketoprofen Glucuronide [extracellular space] <-> 4-Hydroxybenzyl Ketoprofen Glucuronide [periplasm] | several | - | - | -
Glucuronate transport in via proton symport 4-Hydroxybenzyl Ketoprofen Glucuronide, periplasmatic | 4-Hydroxybenzyl Ketoprofen Glucuronide [periplasm] + proton [periplasm] -> 4-Hydroxybenzyl Ketoprofen Glucuronide [cytosol] + proton [cytosol] | several | - | - | -
beta-glucuronidase reaction product export 4-Hydroxybenzyl Ketoprofen, periplasmatic | 4-Hydroxybenzyl Ketoprofen [cytosol] -> 4-Hydroxybenzyl Ketoprofen [periplasm] | several | - | - | -
4-Hydroxybenzyl Ketoprofen diffusion extracellular to periplasm | 4-Hydroxybenzyl Ketoprofen [extracellular space] <-> 4-Hydroxybenzyl Ketoprofen [periplasm] | several | - | - | -
4-Hydroxy Levamisole Glucuronide diffusion extracellular to periplasm | 4-Hydroxy Levamisole Glucuronide [extracellular space] <-> 4-Hydroxy Levamisole Glucuronide [periplasm] | several | - | - | -
Glucuronate transport in via proton symport 4-Hydroxy Levamisole Glucuronide, periplasmatic | 4-Hydroxy Levamisole Glucuronide [periplasm] + proton [periplasm] -> 4-Hydroxy Levamisole Glucuronide [cytosol] + proton [cytosol] | several | - | - | -
beta-glucuronidase reaction product export 4-Hydroxy Levamisole (M1), periplasmatic | 4-Hydroxy Levamisole (M1) [cytosol] -> 4-Hydroxy Levamisole (M1) [periplasm] | several | - | - | -
4-Hydroxy Levamisole (M1) diffusion extracellular to periplasm | 4-Hydroxy Levamisole (M1) [extracellular space] <-> 4-Hydroxy Levamisole (M1) [periplasm] | several | - | - | -
4-Hydroxymethamphetamine Glucuronide diffusion extracellular to periplasm | 4-Hydroxymethamphetamine Glucuronide [extracellular space] <-> 4-Hydroxymethamphetamine Glucuronide [periplasm] | several | - | - | -
Glucuronate transport in via proton symport 4-Hydroxymethamphetamine Glucuronide, periplasmatic | 4-Hydroxymethamphetamine Glucuronide [periplasm] + proton [periplasm] -> 4-Hydroxymethamphetamine Glucuronide [cytosol] + proton [cytosol] | several | - | - | -
beta-glucuronidase reaction product export 4-Hydroxymethamphetamine, periplasmatic | 4-Hydroxymethamphetamine [cytosol] -> 4-Hydroxymethamphetamine [periplasm] | several | - | - | -
4-Hydroxymethamphetamine diffusion extracellular to periplasm | 4-Hydroxymethamphetamine [extracellular space] <-> 4-Hydroxymethamphetamine [periplasm] | several | - | - | -
4-Hydroxypropranolol Glucuronide diffusion extracellular to periplasm | 4-Hydroxypropranolol Glucuronide [extracellular space] <-> 4-Hydroxypropranolol Glucuronide [periplasm] | several | - | - | -
Glucuronate transport in via proton symport 4-Hydroxypropranolol Glucuronide, periplasmatic | 4-Hydroxypropranolol Glucuronide [periplasm] + proton [periplasm] -> 4-Hydroxypropranolol Glucuronide [cytosol] + proton [cytosol] | several | - | - | -
beta-glucuronidase reaction product export 4-Hydroxypropanolol, periplasmatic | 4-Hydroxypropanolol [cytosol] -> 4-Hydroxypropanolol [periplasm] | several | - | - | -
4-Hydroxypropanolol diffusion extracellular to periplasm | 4-Hydroxypropanolol [extracellular space] <-> 4-Hydroxypropanolol [periplasm] | several | - | - | -
4-Hydroxy Triazolam Glucuronide diffusion extracellular to periplasm | 4-Hydroxy Triazolam Glucuronide [extracellular space] <-> 4-Hydroxy Triazolam Glucuronide [periplasm] | several | - | - | -
Glucuronate transport in via proton symport 4-Hydroxy Triazolam Glucuronide, periplasmatic | 4-Hydroxy Triazolam Glucuronide [periplasm] + proton [periplasm] -> 4-Hydroxy Triazolam Glucuronide [cytosol] + proton [cytosol] | several | - | - | -
beta-glucuronidase reaction product export 4-Hydroxytriazolam, periplasmatic | 4-Hydroxytriazolam [cytosol] -> 4-Hydroxytriazolam [periplasm] | several | - | - | -
4-Hydroxytriazolam diffusion extracellular to periplasm | 4-Hydroxytriazolam [extracellular space] <-> 4-Hydroxytriazolam [periplasm] | several | - | - | -
4-Hydroxyvoriconazole Glucuronide diffusion extracellular to periplasm | 4-Hydroxyvoriconazole Glucuronide [extracellular space] <-> 4-Hydroxyvoriconazole Glucuronide [periplasm] | several | - | - | -
Glucuronate transport in via proton symport 4-Hydroxyvoriconazole Glucuronide, periplasmatic | 4-Hydroxyvoriconazole Glucuronide [periplasm] + proton [periplasm] -> 4-Hydroxyvoriconazole Glucuronide [cytosol] + proton [cytosol] | several | - | - | -
beta-glucuronidase reaction product export 4-Hydroxyvoriconazole, periplasmatic | 4-Hydroxyvoriconazole [cytosol] -> 4-Hydroxyvoriconazole [periplasm] | several | - | - | -
4-Hydroxyvoriconazole diffusion extracellular to periplasm | 4-Hydroxyvoriconazole [extracellular space] <-> 4-Hydroxyvoriconazole [periplasm] | several | - | - | -
5-aminosalicylic acid (Mesalamine) diffusion extracellular to periplasm | 5-Aminosalicylic Acid (Mesalamine) [extracellular space] <-> 5-Aminosalicylic Acid (Mesalamine) [periplasm] | several | - | - | -
5-aminosalicylic acid permease, periplasmatic | 5-Aminosalicylic Acid (Mesalamine) [periplasm] <-> 5-Aminosalicylic Acid (Mesalamine) [cytosol] | several | - | - | -
5-Fluorouracil diffusion extracellular to periplasm | 5-Fluorouracil [extracellular space] <-> 5-Fluorouracil [periplasm] | several | - | - | -
5-Fluorouracil transport via Faciliated Diffusion, periplasmatic | 5-Fluorouracil [periplasm] <-> 5-Fluorouracil [cytosol] | several | - | - | -
5-Methyltetrahydrofolate diffusion extracellular to periplasm | 5-Methyltetrahydrofolate [extracellular space] <-> 5-Methyltetrahydrofolate [periplasm] | several | - | - | -
5-hydroxy-fluvastatin-glucuronide diffusion extracellular to periplasm | 5-hydroxy-fluvastatin-glucuronide [extracellular space] <-> 5-hydroxy-fluvastatin-glucuronide [periplasm] | several | - | - | -
Glucuronate transport in via proton symport 5-hydroxy-fluvastatin-glucuronide, periplasmatic | 5-hydroxy-fluvastatin-glucuronide [periplasm] + proton [periplasm] -> 5-hydroxy-fluvastatin-glucuronide [cytosol] + proton [cytosol] | several | - | - | -
beta-glucuronidase reaction product export 5-hydroxy-fluvastatin, periplasmatic | 5-hydroxy-fluvastatin [cytosol] -> 5-hydroxy-fluvastatin [periplasm] | several | - | - | -
5-hydroxy-fluvastatin diffusion extracellular to periplasm | 5-hydroxy-fluvastatin [extracellular space] <-> 5-hydroxy-fluvastatin [periplasm] | several | - | - | -
5-Hydroxy-Sulfapyridine-O-Glucuronide diffusion extracellular to periplasm | 5-Hydroxy-Sulfapyridine-O-Glucuronide [extracellular space] <-> 5-Hydroxy-Sulfapyridine-O-Glucuronide [periplasm] | several | - | - | -
Glucuronate transport in via proton symport 5-Hydroxy-Sulfapyridine-O-Glucuronide, periplasmatic | 5-Hydroxy-Sulfapyridine-O-Glucuronide [periplasm] + proton [periplasm] -> 5-Hydroxy-Sulfapyridine-O-Glucuronide [cytosol] + proton [cytosol] | several | - | - | -
beta-glucuronidase reaction product export 5-Hydroxy-Sulfapyridine, periplasmatic | 5-Hydroxy-Sulfapyridine [cytosol] -> 5-Hydroxy-Sulfapyridine [periplasm] | several | - | - | -
5-Hydroxy-Sulfapyridine diffusion extracellular to periplasm | 5-Hydroxy-Sulfapyridine [extracellular space] <-> 5-Hydroxy-Sulfapyridine [periplasm] | several | - | - | -
6-beta-OH-gliclazide-glucuronide diffusion extracellular to periplasm | 6-beta-OH-gliclazide-glucuronide [extracellular space] <-> 6-beta-OH-gliclazide-glucuronide [periplasm] | several | - | - | -
Glucuronate transport in via proton symport 6-beta-OH-gliclazide-glucuronide, periplasmatic | 6-beta-OH-gliclazide-glucuronide [periplasm] + proton [periplasm] -> 6-beta-OH-gliclazide-glucuronide [cytosol] + proton [cytosol] | several | - | - | -
beta-glucuronidase reaction product export 6-beta-OH-gliclazide, periplasmatic | 6-beta-OH-gliclazide [cytosol] -> 6-beta-OH-gliclazide [periplasm] | several | - | - | -
6-beta-OH-gliclazide diffusion extracellular to periplasm | 6-beta-OH-gliclazide [extracellular space] <-> 6-beta-OH-gliclazide [periplasm] | several | - | - | -
6-hydroxy-fluvastatin-glucuronide diffusion extracellular to periplasm | 6-hydroxy-fluvastatin-glucuronide [extracellular space] <-> 6-hydroxy-fluvastatin-glucuronide [periplasm] | several | - | - | -
Glucuronate transport in via proton symport 6-hydroxy-fluvastatin-glucuronide, periplasmatic | 6-hydroxy-fluvastatin-glucuronide [periplasm] + proton [periplasm] -> 6-hydroxy-fluvastatin-glucuronide [cytosol] + proton [cytosol] | several | - | - | -
beta-glucuronidase reaction product export 6-hydroxy-fluvastatin, periplasmatic | 6-hydroxy-fluvastatin [cytosol] -> 6-hydroxy-fluvastatin [periplasm] | several | - | - | -
6-hydroxy-fluvastatin diffusion extracellular to periplasm | 6-hydroxy-fluvastatin [extracellular space] <-> 6-hydroxy-fluvastatin [periplasm] | several | - | - | -
7-beta-OH-gliclazide-glucuronide diffusion extracellular to periplasm | 7-beta-OH-gliclazide-glucuronide [extracellular space] <-> 7-beta-OH-gliclazide-glucuronide [periplasm] | several | - | - | -
Glucuronate transport in via proton symport (in),7-beta-OH-gliclazide-glucuronide, periplasmatic | 7-beta-OH-gliclazide-glucuronide [periplasm] + proton [periplasm] -> 7-beta-OH-gliclazide-glucuronide [cytosol] + proton [cytosol] | several | - | - | -
beta-glucuronidase reaction product export,7-beta-OH-gliclazide, periplasmatic | 7-beta-OH-gliclazide [cytosol] -> 7-beta-OH-gliclazide [periplasm] | several | - | - | -
7-beta-OH-gliclazide diffusion extracellular to periplasm | 7-beta-OH-gliclazide [extracellular space] <-> 7-beta-OH-gliclazide [periplasm] | several | - | - | -
7-Dehydrochenodeoxycholate diffusion extracellular to periplasm | 7-Dehydrochenodeoxycholate [extracellular space] <-> 7-Dehydrochenodeoxycholate [periplasm] | several | - | - | -
3alpha,12alpha-Dihydroxy-7-oxo-5beta-cholanate diffusion extracellular to periplasm | 3alpha,12alpha-Dihydroxy-7-oxo-5beta-cholanate [extracellular space] <-> 3alpha,12alpha-Dihydroxy-7-oxo-5beta-cholanate [periplasm] | several | - | - | -
Bile acid transport, 7-Dehydrocholate, periplasmatic | 3alpha,12alpha-Dihydroxy-7-oxo-5beta-cholanate [periplasm] + proton [periplasm] <-> 3alpha,12alpha-Dihydroxy-7-oxo-5beta-cholanate [cytosol] + proton [cytosol] | several | - | - | -
7-hydroxy-Efavirenz Glucuronide diffusion extracellular to periplasm | 7-hydroxy-Efavirenz Glucuronide [extracellular space] <-> 7-hydroxy-Efavirenz Glucuronide [periplasm] | several | - | - | -
Glucuronate transport in via proton symport 7-hydroxy-Efavirenz Glucuronide, periplasmatic | 7-hydroxy-Efavirenz Glucuronide [periplasm] + proton [periplasm] -> 7-hydroxy-Efavirenz Glucuronide [cytosol] + proton [cytosol] | several | - | - | -
beta-glucuronidase reaction product export 7-hydroxy-Efavirenz, periplasmatic | 7-hydroxy-Efavirenz [cytosol] -> 7-hydroxy-Efavirenz [periplasm] | several | - | - | -
7-hydroxy-Efavirenz diffusion extracellular to periplasm | 7-hydroxy-Efavirenz [extracellular space] <-> 7-hydroxy-Efavirenz [periplasm] | several | - | - | -
8,14-Dihydroxyefavirenz Glucuronide diffusion extracellular to periplasm | 8,14-Dihydroxyefavirenz Glucuronide [extracellular space] <-> 8,14-Dihydroxyefavirenz Glucuronide [periplasm] | several | - | - | -
Glucuronate transport in via proton symport 8 14-Dihydroxyefavirenz Glucuronide, periplasmatic | 8,14-Dihydroxyefavirenz Glucuronide [periplasm] + proton [periplasm] -> 8,14-Dihydroxyefavirenz Glucuronide [cytosol] + proton [cytosol] | several | - | - | -
beta-glucuronidase reaction product export 8 14-Dihydroxyefavirenz, periplasmatic | 8,14-Dihydroxyefavirenz [cytosol] -> 8,14-Dihydroxyefavirenz [periplasm] | several | - | - | -
8,14-Dihydroxyefavirenz diffusion extracellular to periplasm | 8,14-Dihydroxyefavirenz [extracellular space] <-> 8,14-Dihydroxyefavirenz [periplasm] | several | - | - | -
8-hydroxy-Efavirenz Glucuronide diffusion extracellular to periplasm | 8-hydroxy-Efavirenz Glucuronide [extracellular space] <-> 8-hydroxy-Efavirenz Glucuronide [periplasm] | several | - | - | -
Glucuronate transport in via proton symport 8-hydroxy-Efavirenz Glucuronide, periplasmatic | 8-hydroxy-Efavirenz Glucuronide [periplasm] + proton [periplasm] -> 8-hydroxy-Efavirenz Glucuronide [cytosol] + proton [cytosol] | several | - | - | -
beta-glucuronidase reaction product export 8-hydroxy-Efavirenz, periplasmatic | 8-hydroxy-Efavirenz [cytosol] -> 8-hydroxy-Efavirenz [periplasm] | several | - | - | -
8-hydroxy-Efavirenz diffusion extracellular to periplasm | 8-hydroxy-Efavirenz [extracellular space] <-> 8-hydroxy-Efavirenz [periplasm] | several | - | - | -
N-Acetyl-5-Aminosalicylic Acid permease, periplasmatic | N-Acetyl-5-Aminosalicylic Acid [cytosol] <-> N-Acetyl-5-Aminosalicylic Acid [periplasm] | several | - | - | -
N-Acetyl-5-Aminosalicylic Acid diffusion extracellular to periplasm | N-Acetyl-5-Aminosalicylic Acid [extracellular space] <-> N-Acetyl-5-Aminosalicylic Acid [periplasm] | several | - | - | -
acetoacetate diffusion extracellular to periplasm | Acetoacetate [extracellular space] <-> Acetoacetate [periplasm] | several | - | - | -
Acetoacetate Transport via Proton Symport, periplasmatic | Acetoacetate [periplasm] + proton [periplasm] <-> Acetoacetate [cytosol] + proton [cytosol] | several | - | - | -
acetaldehyde diffusion extracellular to periplasm | Acetaldehyde [extracellular space] <-> Acetaldehyde [periplasm] | several | - | - | -
Acetaldehyde Reversible Transport, periplasmatic | Acetaldehyde [periplasm] <-> Acetaldehyde [cytosol] | several | - | - | -
N-acetyl-D-glucosamine diffusion extracellular to periplasm | N-acetyl-D-glucosamine [extracellular space] <-> N-acetyl-D-glucosamine [periplasm] | several | - | - | -
N-Acetyl-D-glucosamine transport via PEP:Pyr PTS, periplasmatic | N-acetyl-D-glucosamine [periplasm] + Phosphoenolpyruvate [cytosol] -> N-acetyl-D-glucosamine 6-phosphate(2-) [cytosol] + Pyruvate [cytosol] | several | - | - | -
N-Acetylisoniazid permease, periplasmatic | N-Acetylisoniazid [cytosol] <-> N-Acetylisoniazid [periplasm] | several | - | - | -
N-Acetylisoniazid diffusion extracellular to periplasm | N-Acetylisoniazid [extracellular space] <-> N-Acetylisoniazid [periplasm] | several | - | - | -
Acetaminophen glucuronide diffusion extracellular to periplasm | Acetaminophen glucuronide [extracellular space] <-> Acetaminophen glucuronide [periplasm] | several | - | - | -
Glucuronate transport in via proton symport Acetaminophen glucuronide, periplasmatic | Acetaminophen glucuronide [periplasm] + proton [periplasm] -> Acetaminophen glucuronide [cytosol] + proton [cytosol] | several | - | - | -
Acetaminophen Glucuronide diffusion extracellular to periplasm | Acetaminophen Glucuronide [extracellular space] <-> Acetaminophen Glucuronide [periplasm] | several | - | - | -
Glucuronate transport in via proton symport Acetaminophen Glucuronide, periplasmatic | Acetaminophen Glucuronide [periplasm] + proton [periplasm] -> Acetaminophen Glucuronide [cytosol] + proton [cytosol] | several | - | - | -
beta-glucuronidase reaction product export Acetaminophen, periplasmatic | acetaminophen/ paracetamol [cytosol] -> acetaminophen/ paracetamol [periplasm] | several | - | - | -
acetaminophen/ paracetamol diffusion extracellular to periplasm | acetaminophen/ paracetamol [extracellular space] <-> acetaminophen/ paracetamol [periplasm] | several | - | - | -
Acetyl 4-Aminobenzoylglycine Glucuronide diffusion extracellular to periplasm | Acetyl 4-Aminobenzoylglycine Glucuronide [extracellular space] <-> Acetyl 4-Aminobenzoylglycine Glucuronide [periplasm] | several | - | - | -
Glucuronate transport in via proton symport Acetyl 4-Aminobenzoylglycine Glucuronide, periplasmatic | Acetyl 4-Aminobenzoylglycine Glucuronide [periplasm] + proton [periplasm] -> Acetyl 4-Aminobenzoylglycine Glucuronide [cytosol] + proton [cytosol] | several | - | - | -
beta-glucuronidase reaction product export Acetyl 4-Aminobenzoylglycine, periplasmatic | Acetyl 4-Aminobenzoylglycine [cytosol] -> Acetyl 4-Aminobenzoylglycine [periplasm] | several | - | - | -
Acetyl 4-Aminobenzoylglycine diffusion extracellular to periplasm | Acetyl 4-Aminobenzoylglycine [extracellular space] <-> Acetyl 4-Aminobenzoylglycine [periplasm] | several | - | - | -
acetate diffusion extracellular to periplasm | Acetate [extracellular space] <-> Acetate [periplasm] | several | - | - | -
acetate transporter, periplasmatic | Acetate [periplasm] <-> Acetate [cytosol] | several | - | - | -
Adenosine diffusion extracellular to periplasm | Adenosine [extracellular space] <-> Adenosine [periplasm] | several | - | - | -
Adenosine Transport Cnt3, periplasmatic | Adenosine [periplasm] + proton [periplasm] <-> Adenosine [cytosol] + proton [cytosol] | several | - | - | -
Adenosylcobalamin diffusion extracellular to periplasm | Adenosylcobalamin [extracellular space] <-> Adenosylcobalamin [periplasm] | several | - | - | -
Adenosylcobalamin transport via ABC system, periplasmatic | Adenosylcobalamin [periplasm] + ATP [cytosol] + Water [cytosol] -> Adenosylcobalamin [cytosol] + ADP [cytosol] + proton [cytosol] + hydrogenphosphate [cytosol] | several | - | - | -
Release of B12 by SIMPle Diffusion, periplasmatic | Adenosylcobalamin [cytosol] -> Adenosylcobalamin [periplasm] | several | - | - | -
2-Oxoglutarate diffusion extracellular to periplasm | 2-Oxoglutarate [extracellular space] <-> 2-Oxoglutarate [periplasm] | several | - | - | -
2-oxoglutarate reversible transport via symport, periplasmatic | 2-Oxoglutarate [periplasm] + proton [periplasm] <-> 2-Oxoglutarate [cytosol] + proton [cytosol] | several | - | - | -
L-alanyl-L-aspartate diffusion extracellular to periplasm | L-alanyl-L-aspartate [extracellular space] <-> L-alanyl-L-aspartate [periplasm] | several | - | - | -
L-alanyl-L-aspartate transport via ABC system, periplasmatic | L-alanyl-L-aspartate [periplasm] + ATP [cytosol] + Water [cytosol] -> ADP [cytosol] + L-alanyl-L-aspartate [cytosol] + proton [cytosol] + hydrogenphosphate [cytosol] | several | - | - | -